Organism: Homo sapiens
Category: Metabolite Pathway / Metabolic

Summary
A triglyceride (TG, triacylglycerol, TAG, or triacylglyceride) is an ester derived from glycerol and three fatty acids. Triglycerides are the main constituents of body fat in humans and other animals, as well as vegetable fat. They are also present in the blood to enable the bidirectional transference of adipose fat and blood glucose from the liver, and are a major component of human skin oils. (Wikipedia) De novo biosynthesis of triglycerides is also known as the phosphatidic acid pathway, and it is mainly associated with the liver and adipose tissue. All membrane-localized enzymes are coloured dark green in the image. First, dihydroxyacetone phosphate (or glycerone phosphate) from glycolysis is used by the cytosolic enzyme glycerol-3-phosphate dehydrogenase [NAD(+)] to synthesize sn-glycerol 3-phosphate. Second, the mitochondrial outer membrane enzyme glycerol-3-phosphate acyltransferase esterifies an acyl-group to the sn-1 position of sn-glycerol 3-phosphate to form 1-acyl-sn-glycerol 3-phosphate (lysophosphatidic acid or LPA). The next three steps are localized to the endoplasmic reticulum membrane. The enzyme 1-acyl-sn-glycerol-3-phosphate acyltransferase converts LPA into phosphatidic acid (1,2-diacyl-sn-glycerol 3-phosphate) by esterifying an acyl-group to the sn-2 position of the glycerol backbone. Next, magnesium-dependent phosphatidate phosphatase catalyzes the conversion of phosphatidic acid into diacylglycerol. Last, the enzyme diacylglycerol O-acyltransferase synthesizes triacylglycerol from diacylglycerol and a fatty acyl-CoA.

Steps
1. NADH + Dihydroxyacetone phosphate + Hydrogen Ion => NAD + Glycerol 3-phosphate; enzyme: Glycerol-3-phosphate dehydrogenase [NAD(+)], cytoplasmic (GPD1)
2. Palmityl-CoA + Glycerol 3-phosphate => Coenzyme A + LPA(16:0/0:0); enzyme: Glycerol-3-phosphate acyltransferase 1, mitochondrial (GPAM)
3. LPA(16:0/0:0) + Docosadienoyl-CoA => Coenzyme A + PA(16:0/22:2(13Z,16Z)); enzyme: 1-acyl-sn-glycerol-3-phosphate acyltransferase alpha (AGPAT1)
4. PA(16:0/22:2(13Z,16Z)) + Water => DG(16:0/22:2(13Z,16Z)/0:0) + Phosphate; enzyme: Phosphatidate phosphatase LPIN1 (LPIN1)
5. DG(16:0/22:2(13Z,16Z)/0:0) + Eicosapentaenoyl-CoA => Coenzyme A + TG(16:0/22:2(13Z,16Z)/20:5(5Z,8Z,11Z,14Z,17Z)); enzyme: Diacylglycerol O-acyltransferase 1 (DGAT1)

Linked pathways
Glycolysis via Dihydroxyacetone phosphate

Proteins
Glycerol-3-phosphate acyltransferase 1, mitochondrial (GPAM, Q9HCL2); Glycerol-3-phosphate dehydrogenase [NAD(+)], cytoplasmic (GPD1, P21695); 1-acyl-sn-glycerol-3-phosphate acyltransferase alpha (AGPAT1, Q99943); Diacylglycerol O-acyltransferase 1 (DGAT1, O75907); Phosphatidate phosphatase LPIN1 (LPIN1, Q14693)

Metabolites
Coenzyme A; DG(16:0/22:2(13Z,16Z)/0:0); Dihydroxyacetone phosphate; Docosadienoyl-CoA; Eicosapentaenoyl-CoA; Glycerol 3-phosphate; Hydrogen Ion; LPA(16:0/0:0); NAD; NADH; PA(16:0/22:2(13Z,16Z)); Palmityl-CoA; Phosphate; TG(16:0/22:2(13Z,16Z)/20:5(5Z,8Z,11Z,14Z,17Z)); Water

References
PMID 18238778, PMID 21873652, PMID 16214399, PMID 8944226, PMID 24549054, PMID 7772607, PMID 14702039, PMID 17974005

Pathway: De Novo Triacylglycerol Biosynthesis TG(16:0/22:2(13Z,16Z)/20:5(5Z,8Z,11Z,14Z,17Z)) (SMP0018042, PW018917)